AGORA2 Streptococcus mutans R221: Pyrimidine synthesis
Organism: Streptococcus mutans R221
22 reactions and 16 genes.

- 2 ATP + L-glutamine + H2O + Bicarbonate → 2 ADP + Carbamoyl phosphate + L-glutamate + 2 H+ + phosphate in the cytosol. Carbamoyl-Phosphate Synthase (Glutamine-Hydrolysing) (EC 6.3.5.5), encoded by 857101.3.720_4.peg or 857101.3.721_1.peg.
- L-aspartate + Carbamoyl phosphate → N-Carbamoyl-L-aspartate + H+ + phosphate in the cytosol. aspartate carbamoyltransferase (EC 2.1.3.2), encoded by 857101.3.719_5.peg.
- (S)-dihydroorotate + H2O ⇌ N-Carbamoyl-L-aspartate + H+ in the cytosol. Dihydroorotase (EC 3.5.2.3), encoded by 857101.3.393_6.peg.
- ATP + L-glutamine + H2O + UTP → ADP + CTP + L-glutamate + 2 H+ + phosphate in the cytosol. CTP Synthase (Glutamine) (EC 6.3.4.2), encoded by 857101.3.455_19.peg.
- (S)-dihydroorotate + Fumarate → Orotate + Succinate in the cytosol. Fumarate dependent DHORD (EC 1.3.98.1), encoded by 857101.3.1509_9.peg.
- Orotate + 5-Phospho-alpha-D-ribose 1-diphosphate → Orotidine 5-phosphate + Diphosphate in the cytosol. Orotidine-5-phosphate pyrophosphate phosphoribosyltransferase (EC 2.4.2.10), encoded by 857101.3.1855_13.peg.
- H+ + Orotidine 5-phosphate → CO2 + UMP in the cytosol. Orotidine-5-Phosphate Decarboxylase (EC 4.1.1.23), encoded by 857101.3.1854_14.peg.
- ATP + Uridine → ADP + H+ + UMP in the cytosol. Uridine Kinase (ATP:Uridine) (EC 2.7.1.213, 2.7.1.48), encoded by SMU107_RS02720 or WP_002262709.1.
- Cytidine + dCTP → CMP + dCDP + H+ in the cytosol. cytidine kinase (dCTP:Cytidine) (EC 2.7.1.48), encoded by SMU107_RS02720.
- Cytidine + dUTP → CMP + dUDP + H+ in the cytosol. cytidine kinase (dUTP:Cytidine) (EC 2.7.1.48), encoded by SMU107_RS02720.
- Cytidine + dATP → CMP + dADP + H+ in the cytosol. cytidine kinase (dATP:Cytidine) (EC 2.7.1.48), encoded by SMU107_RS02720.
- Cytidine + dGTP → CMP + dGDP + H+ in the cytosol. cytidine kinase (dGTP:Cytidine) (EC 2.7.1.48), encoded by SMU107_RS02720.
- Cytidine + dTTP → CMP + dTDP + H+ in the cytosol. cytidine kinase (dTTP:Cytidine) (EC 2.7.1.48), encoded by SMU107_RS02720.
- GTP + Uridine → GDP + H+ + UMP in the cytosol. uridine kinase (GTP:Uridine) (EC 2.7.1.48), encoded by SMU107_RS02720 or WP_002262709.1.
- ITP(3-) + Uridine → H+ + IDP(3-) + UMP in the cytosol. uridine kinase (ITP:Uridine) (EC 2.7.1.48), encoded by SMU107_RS02720 or WP_002262709.1.
- Uridine + UTP → H+ + UDP + UMP in the cytosol. uridine kinase (UTP:Uridine) (EC 2.7.1.48), encoded by SMU107_RS02720.
- dCTP + Uridine → dCDP + H+ + UMP in the cytosol. uridine kinase (dCTP:Uridine) (EC 2.7.1.48), encoded by SMU107_RS02720.
- dUTP + Uridine → dUDP + H+ + UMP in the cytosol. uridine kinase (dUTP:Uridine) (EC 2.7.1.48), encoded by SMU107_RS02720.
- dATP + Uridine → dADP + H+ + UMP in the cytosol. uridine kinase (dATP:Uridine) (EC 2.7.1.48), encoded by SMU107_RS02720.
- dGTP + Uridine → dGDP + H+ + UMP in the cytosol. uridine kinase (dGTP:Uridine) (EC 2.7.1.48), encoded by SMU107_RS02720.
- dTTP + Uridine → dTDP + H+ + UMP in the cytosol. uridine kinase (dTTP:Uridine) (EC 2.7.1.48), encoded by SMU107_RS02720.
- alpha-D-Ribose 5-phosphate + uracil ⇌ H2O + Pseudouridine 5-phosphate in the cytosol. yUMP synthetase (EC 4.2.1.70), encoded by (SMU107_RS05785 and SMU107_RS07430) or unknown genes and SMU107_RS06105 and SMU107_RS04960 and (SMU107_RS08675 or WP_002268521.1) and unknown gene).